# Pentose and glucuronate interconversions - Myroides sp. JBRI-B21084
KEGG pathway mcla00040
Organism: Myroides sp. JBRI-B21084 (Prokaryotes > Bacteria > Bacteroidota > Myroides)
The steps and any description are KEGG's general ones. This genome's genes are matched to them by orthology.
Class: Metabolism > Carbohydrate metabolism

Reactions
UDP-glucose <=> UDP-glucuronate. UDP-glucose + H2O + 2 NAD+ <=> UDP-glucuronate + 2 NADH + 2 H+ (R00286, EC 1.1.1.22). Catalysed by UDPglucose 6-dehydrogenase: P3875_04570.
D-Ribulose 5-phosphate <=> D-Xylulose 5-phosphate (R01529, EC 5.1.3.1). Catalysed by ribulose-phosphate 3-epimerase: rpe (P3875_10610).
